Bacterial chemotaxis - Bacillus amyloliquefaciens LFB112
KEGG pathway bamf02030
Organism: Bacillus amyloliquefaciens LFB112 (Prokaryotes > Bacteria > Bacilli > Bacillus)
The steps and any description are KEGG's general ones. This genome's genes are matched to them by orthology.
Class: Cellular Processes > Cell motility

Chemotaxis is the process by which cells sense chemical gradients in their environment and then move towards more favorable conditions. In chemotaxis, events at the receptors control autophosphorylation of the CheA histidine kinase, and the phosphohistidine is the substrate for the response regulator CheY, which catalyzes the transfer of the phosphoryl group to a conserved aspartate. The resulting CheY-P can interact with the switch mechanism in the motor. This interaction causes a change in behavior, such as in direction or speed of rotation of flagella.

[Interactions and regulation (reference wiring, genes placed by orthology)]
- U722_08615 [cheA] activates U722_08565 [cheY]/U722_09400 [cheY], U722_08610 [cheB] and U722_07345 [cheV] by phosphorylation.
- U722_08610 [cheB] activates and inhibits U722_07310 [mcp] group (U722_07310 [mcp], U722_15250 [mcp], U722_15255 [mcp], U722_15260 [mcp], U722_15265 [mcp]) by demethylation.
- U722_07310 [mcp] group activates the complex of U722_08620 [cheW] + U722_08615 [cheA].
- U722_08565 [cheY]/U722_09400 [cheY] acts indirectly on the complex of U722_08560 [fliN] + U722_08555 [fliM] + U722_08505 [fliG].
- U722_08565 [cheY]/U722_09400 [cheY] dissociates from U722_08625 [cheC].
- U722_08625 [cheC] binds U722_08630 [cheD].
- U722_08630 [cheD] activates U722_07310 [mcp] group.
- The complex of U722_08560 [fliN] + U722_08555 [fliM] + U722_08505 [fliG] acts indirectly on the complex of U722_07190 [motA]/U722_14520 [motA] + motB/U722_14515 [motB].
- U722_11395 [cheR] activates and inhibits U722_07310 [mcp] group by methylation.
- U722_08560 [fliN] inhibits U722_08565 [cheY]/U722_09400 [cheY] by dephosphorylation.
- D-Ribose activates U722_17760 [rbsB].

[Genes]
- U722_07310: chemotaxis protein [K03406]
- U722_15250: chemotaxis protein [K03406]
- U722_15255: chemotaxis protein [K03406]
- U722_15260: chemotaxis protein [K03406]
- U722_15265: chemotaxis protein [K03406]
- U722_17760: D-ribose transporter subunit RbsB [K10439]
- U722_08615: chemotaxis protein CheA [K03407; EC 2.7.13.3]
- U722_08620: chemotaxis protein CheW [K03408]
- U722_08565: chemotaxis protein CheY [K03413]
- U722_09400: chemotaxis protein CheY [K03413]
- U722_08625: chemotaxis protein CheY [K03410]
- U722_08610: chemotaxis protein CheY [K03412; EC 3.1.1.61, 3.5.1.44]
- U722_07345: chemotaxis protein CheV [K03415]
- U722_08630: chemotaxis protein CheD [K03411; EC 3.5.1.44]
- U722_11395: chemotaxis protein [K00575; EC 2.1.1.80]
- U722_08505: flagellar motor switch protein FliG [K02410]
- U722_08555: flagellar motor switch protein FliM [K02416]
- U722_08560: flagellar motor switch protein FliN [K02417]
- U722_07190: flagellar motor protein MotA [K02556]
- U722_14520: flagellar motor protein MotP [K02556]
- motB (U722_07185): flagellar motor protein MotB [K02557]
- U722_14515: flagellar motor protein MotS [K02557]
